A KEGG organism pathway
Organism: Campylobacter jejuni subsp. jejuni 35925B2 (Prokaryotes > Bacteria > Campylobacterota > Campylobacter) (part 1 of 5)
Genes are placed on KEGG's reference pathway by orthology. The organism may not use every step.

[Reaction sequence 1]
1. Acetyl-[acyl-carrier protein] + Malonyl-[acyl-carrier protein] <=> Acetoacetyl-[acp]. Acetyl-[acyl-carrier protein] + Malonyl-[acyl-carrier protein] <=> Acetoacetyl-[acp] + CO2 + Acyl-carrier protein (R04355, EC 2.3.1.179). Catalysed by 3-oxoacyl-[acyl-carrier-protein] synthase II: fabF (UC78_0426).
2. Acetoacetyl-[acp] <=> (3R)-3-Hydroxybutanoyl-[acyl-carrier protein]. (3R)-3-Hydroxybutanoyl-[acyl-carrier protein] + NADP+ <=> Acetoacetyl-[acp] + NADPH + H+ (R04533, EC 1.1.1.100). Catalysed by 3-oxoacyl-[acyl-carrier protein] reductase: fabG (UC78_0419).
3. (3R)-3-Hydroxybutanoyl-[acyl-carrier protein] <=> But-2-enoyl-[acyl-carrier protein]. (3R)-3-Hydroxybutanoyl-[acyl-carrier protein] <=> But-2-enoyl-[acyl-carrier protein] + H2O (R04428, EC 4.2.1.59). Catalysed by 3-hydroxyacyl-[acyl-carrier-protein] dehydratase: fabZ (UC78_0260).
4. But-2-enoyl-[acyl-carrier protein] <=> Butyryl-[acp]. Butyryl-[acp] + NAD+ <=> But-2-enoyl-[acyl-carrier protein] + NADH + H+ (R04429, EC 1.3.1.9). Catalysed by enoyl-[acyl-carrier protein] reductase I: fabI (UC78_1342). Alternatively: Butyryl-[acp] + NADP+ <=> But-2-enoyl-[acyl-carrier protein] + NADPH + H+ (R04430, EC 1.3.1.10). Catalysed by enoyl-[acyl-carrier protein] reductase I: fabI.
5. Butyryl-[acp] + Malonyl-[acyl-carrier protein] <=> 3-Oxohexanoyl-[acp]. Butyryl-[acp] + Malonyl-[acyl-carrier protein] <=> 3-Oxohexanoyl-[acp] + CO2 + Acyl-carrier protein (R04952, EC 2.3.1.179). Catalysed by 3-oxoacyl-[acyl-carrier-protein] synthase II: fabF.
6. 3-Oxohexanoyl-[acp] <=> (3R)-3-Hydroxyhexanoyl-[acyl-carrier protein]. (3R)-3-Hydroxyhexanoyl-[acyl-carrier protein] + NADP+ <=> 3-Oxohexanoyl-[acp] + NADPH + H+ (R04953, EC 1.1.1.100). Catalysed by 3-oxoacyl-[acyl-carrier protein] reductase: fabG.
7. (3R)-3-Hydroxyhexanoyl-[acyl-carrier protein] <=> trans-Hex-2-enoyl-[acp]. (3R)-3-Hydroxyhexanoyl-[acyl-carrier protein] <=> trans-Hex-2-enoyl-[acp] + H2O (R04954, EC 4.2.1.59). Catalysed by 3-hydroxyacyl-[acyl-carrier-protein] dehydratase: fabZ.
8. trans-Hex-2-enoyl-[acp] <=> Hexanoyl-[acp]. Hexanoyl-[acp] + NAD+ <=> trans-Hex-2-enoyl-[acp] + NADH + H+ (R04955, EC 1.3.1.9). Catalysed by enoyl-[acyl-carrier protein] reductase I: fabI. Alternatively: Hexanoyl-[acp] + NADP+ <=> trans-Hex-2-enoyl-[acp] + NADPH + H+ (R04956, EC 1.3.1.10). Catalysed by enoyl-[acyl-carrier protein] reductase I: fabI.
9. Hexanoyl-[acp] + Malonyl-[acyl-carrier protein] <=> 3-Oxooctanoyl-[acp]. Hexanoyl-[acp] + Malonyl-[acyl-carrier protein] <=> 3-Oxooctanoyl-[acp] + CO2 + Acyl-carrier protein (R04957, EC 2.3.1.179). Catalysed by 3-oxoacyl-[acyl-carrier-protein] synthase II: fabF.
10. 3-Oxooctanoyl-[acp] <=> (3R)-3-Hydroxyoctanoyl-[acyl-carrier protein]. (3R)-3-Hydroxyoctanoyl-[acyl-carrier protein] + NADP+ <=> 3-Oxooctanoyl-[acp] + NADPH + H+ (R04536, EC 1.1.1.100). Catalysed by 3-oxoacyl-[acyl-carrier protein] reductase: fabG.
11. (3R)-3-Hydroxyoctanoyl-[acyl-carrier protein] <=> trans-Oct-2-enoyl-[acp]. (3R)-3-Hydroxyoctanoyl-[acyl-carrier protein] <=> trans-Oct-2-enoyl-[acp] + H2O (R04537, EC 4.2.1.59). Catalysed by 3-hydroxyacyl-[acyl-carrier-protein] dehydratase: fabZ.
12. trans-Oct-2-enoyl-[acp] <=> Octanoyl-[acp]. Octanoyl-[acp] + NAD+ <=> trans-Oct-2-enoyl-[acp] + NADH + H+ (R04958, EC 1.3.1.9). Catalysed by enoyl-[acyl-carrier protein] reductase I: fabI. Alternatively: Octanoyl-[acp] + NADP+ <=> trans-Oct-2-enoyl-[acp] + NADPH + H+ (R04959, EC 1.3.1.10). Catalysed by enoyl-[acyl-carrier protein] reductase I: fabI.
13. Octanoyl-[acp] + Malonyl-[acyl-carrier protein] <=> 3-Oxodecanoyl-[acp]. Octanoyl-[acp] + Malonyl-[acyl-carrier protein] <=> 3-Oxodecanoyl-[acp] + CO2 + Acyl-carrier protein (R04960, EC 2.3.1.179). Catalysed by 3-oxoacyl-[acyl-carrier-protein] synthase II: fabF.
14. 3-Oxodecanoyl-[acp] <=> (3R)-3-Hydroxydecanoyl-[acyl-carrier protein]. (3R)-3-Hydroxydecanoyl-[acyl-carrier protein] + NADP+ <=> 3-Oxodecanoyl-[acp] + NADPH (R04534, EC 1.1.1.100). Catalysed by 3-oxoacyl-[acyl-carrier protein] reductase: fabG.
15. (3R)-3-Hydroxydecanoyl-[acyl-carrier protein] <=> trans-Dec-2-enoyl-[acp]. (3R)-3-Hydroxydecanoyl-[acyl-carrier protein] <=> trans-Dec-2-enoyl-[acp] + H2O (R04535, EC 4.2.1.59). Catalysed by 3-hydroxyacyl-[acyl-carrier-protein] dehydratase: fabZ.
16. trans-Dec-2-enoyl-[acp] <=> Decanoyl-[acp]. Decanoyl-[acp] + NAD+ <=> trans-Dec-2-enoyl-[acp] + NADH + H+ (R04961, EC 1.3.1.9). Catalysed by enoyl-[acyl-carrier protein] reductase I: fabI. Alternatively: Decanoyl-[acp] + NADP+ <=> trans-Dec-2-enoyl-[acp] + NADPH + H+ (R04962, EC 1.3.1.10). Catalysed by enoyl-[acyl-carrier protein] reductase I: fabI.
17. Decanoyl-[acp] + Malonyl-[acyl-carrier protein] <=> 3-Oxododecanoyl-[acp]. Decanoyl-[acp] + Malonyl-[acyl-carrier protein] <=> 3-Oxododecanoyl-[acp] + CO2 + Acyl-carrier protein (R04963, EC 2.3.1.179). Catalysed by 3-oxoacyl-[acyl-carrier-protein] synthase II: fabF.
18. 3-Oxododecanoyl-[acp] <=> (3R)-3-Hydroxydodecanoyl-[acyl-carrier protein]. (3R)-3-Hydroxydodecanoyl-[acyl-carrier protein] + NADP+ <=> 3-Oxododecanoyl-[acp] + NADPH + H+ (R04964, EC 1.1.1.100). Catalysed by 3-oxoacyl-[acyl-carrier protein] reductase: fabG.
19. (3R)-3-Hydroxydodecanoyl-[acyl-carrier protein] <=> trans-Dodec-2-enoyl-[acp]. (3R)-3-Hydroxydodecanoyl-[acyl-carrier protein] <=> trans-Dodec-2-enoyl-[acp] + H2O (R04965, EC 4.2.1.59). Catalysed by 3-hydroxyacyl-[acyl-carrier-protein] dehydratase: fabZ.
20. trans-Dodec-2-enoyl-[acp] <=> Dodecanoyl-[acyl-carrier protein]. Dodecanoyl-[acyl-carrier protein] + NAD+ <=> trans-Dodec-2-enoyl-[acp] + NADH + H+ (R04724, EC 1.3.1.9). Catalysed by enoyl-[acyl-carrier protein] reductase I: fabI. Alternatively: Dodecanoyl-[acyl-carrier protein] + NADP+ <=> trans-Dodec-2-enoyl-[acp] + NADPH + H+ (R04725, EC 1.3.1.10). Catalysed by enoyl-[acyl-carrier protein] reductase I: fabI.
21. Dodecanoyl-[acyl-carrier protein] + Malonyl-[acyl-carrier protein] <=> 3-Oxotetradecanoyl-[acp]. Dodecanoyl-[acyl-carrier protein] + Malonyl-[acyl-carrier protein] <=> 3-Oxotetradecanoyl-[acp] + CO2 + Acyl-carrier protein (R04726, EC 2.3.1.179). Catalysed by 3-oxoacyl-[acyl-carrier-protein] synthase II: fabF.
22. 3-Oxotetradecanoyl-[acp] <=> (3R)-3-Hydroxytetradecanoyl-[acyl-carrier protein]. (3R)-3-Hydroxytetradecanoyl-[acyl-carrier protein] + NADP+ <=> 3-Oxotetradecanoyl-[acp] + NADPH + H+ (R04566, EC 1.1.1.100). Catalysed by 3-oxoacyl-[acyl-carrier protein] reductase: fabG.
23. (3R)-3-Hydroxytetradecanoyl-[acyl-carrier protein] <=> trans-Tetradec-2-enoyl-[acp]. (3R)-3-Hydroxytetradecanoyl-[acyl-carrier protein] <=> trans-Tetradec-2-enoyl-[acp] + H2O (R04568, EC 4.2.1.59). Catalysed by 3-hydroxyacyl-[acyl-carrier-protein] dehydratase: fabZ.
24. trans-Tetradec-2-enoyl-[acp] <=> Tetradecanoyl-[acp]. Tetradecanoyl-[acp] + NAD+ <=> trans-Tetradec-2-enoyl-[acp] + NADH + H+ (R04966, EC 1.3.1.9). Catalysed by enoyl-[acyl-carrier protein] reductase I: fabI. Alternatively: Tetradecanoyl-[acp] + NADP+ <=> trans-Tetradec-2-enoyl-[acp] + NADPH + H+ (R04967, EC 1.3.1.10). Catalysed by enoyl-[acyl-carrier protein] reductase I: fabI.
25. Tetradecanoyl-[acp] + Malonyl-[acyl-carrier protein] <=> 3-Oxohexadecanoyl-[acp]. Tetradecanoyl-[acp] + Malonyl-[acyl-carrier protein] <=> 3-Oxohexadecanoyl-[acp] + CO2 + Acyl-carrier protein (R04968, EC 2.3.1.179). Catalysed by 3-oxoacyl-[acyl-carrier-protein] synthase II: fabF.
26. 3-Oxohexadecanoyl-[acp] <=> (3R)-3-Hydroxypalmitoyl-[acyl-carrier protein]. (3R)-3-Hydroxypalmitoyl-[acyl-carrier protein] + NADP+ <=> 3-Oxohexadecanoyl-[acp] + NADPH + H+ (R04543, EC 1.1.1.100). Catalysed by 3-oxoacyl-[acyl-carrier protein] reductase: fabG.
27. (3R)-3-Hydroxypalmitoyl-[acyl-carrier protein] <=> trans-Hexadec-2-enoyl-[acp]. (3R)-3-Hydroxypalmitoyl-[acyl-carrier protein] <=> trans-Hexadec-2-enoyl-[acp] + H2O (R04544, EC 4.2.1.59). Catalysed by 3-hydroxyacyl-[acyl-carrier-protein] dehydratase: fabZ.
28. trans-Hexadec-2-enoyl-[acp] <=> Hexadecanoyl-[acp]. Hexadecanoyl-[acp] + NAD+ <=> trans-Hexadec-2-enoyl-[acp] + NADH + H+ (R04969, EC 1.3.1.9). Catalysed by enoyl-[acyl-carrier protein] reductase I: fabI. Alternatively: Hexadecanoyl-[acp] + NADP+ <=> trans-Hexadec-2-enoyl-[acp] + NADPH + H+ (R04970, EC 1.3.1.10). Catalysed by enoyl-[acyl-carrier protein] reductase I: fabI.

[Reaction sequence 2]
1. Pyruvate <=> (S)-2-Acetolactate. (S)-2-Acetolactate + CO2 <=> 2 Pyruvate (R00226, EC 2.2.1.6). Catalysed by acetolactate synthase I/II/III large subunit: ilvI (UC78_0558); acetolactate synthase I/III small subunit: ilvH (UC78_0559).
2. (S)-2-Acetolactate <=> 3-Hydroxy-3-methyl-2-oxobutanoic acid (R05071, EC 1.1.1.86). Catalysed by ketol-acid reductoisomerase: ilvC (UC78_0613).
3. 3-Hydroxy-3-methyl-2-oxobutanoic acid => (R)-2,3-Dihydroxy-3-methylbutanoate. (R)-2,3-Dihydroxy-3-methylbutanoate + NADP+ <=> 3-Hydroxy-3-methyl-2-oxobutanoic acid + NADPH + H+ (R04440, EC 1.1.1.86). Catalysed by ketol-acid reductoisomerase: ilvC.
- Alternative to steps 2-3: (S)-2-Acetolactate => (R)-2,3-Dihydroxy-3-methylbutanoate. (R)-2,3-Dihydroxy-3-methylbutanoate + NADP+ <=> (S)-2-Acetolactate + NADPH + H+ (R04439, EC 1.1.1.86). Catalysed by ketol-acid reductoisomerase: ilvC.
4. (R)-2,3-Dihydroxy-3-methylbutanoate <=> 3-Methyl-2-oxobutanoic acid. (R)-2,3-Dihydroxy-3-methylbutanoate <=> 3-Methyl-2-oxobutanoic acid + H2O (R04441, EC 4.2.1.9). Catalysed by dihydroxy-acid dehydratase: ilvD (UC78_0012).
5. 3-Methyl-2-oxobutanoic acid <=> L-Valine. L-Valine + 2-Oxoglutarate <=> 3-Methyl-2-oxobutanoic acid + L-Glutamate (R01214, EC 2.6.1.42). Catalysed by branched-chain amino acid aminotransferase: ilvE (UC78_0256).
6. New starting compound: 2-Oxobutanoate <=> (S)-2-Aceto-2-hydroxybutanoate. Pyruvate + 2-Oxobutanoate <=> (S)-2-Aceto-2-hydroxybutanoate + CO2 (R08648, EC 2.2.1.6). Catalysed by acetolactate synthase I/II/III large subunit: ilvI; acetolactate synthase I/III small subunit: ilvH.
7. (S)-2-Aceto-2-hydroxybutanoate <=> (R)-3-Hydroxy-3-methyl-2-oxopentanoate (R05069, EC 1.1.1.86). Catalysed by ketol-acid reductoisomerase: ilvC.
8. (R)-3-Hydroxy-3-methyl-2-oxopentanoate => (R)-2,3-Dihydroxy-3-methylpentanoate. (R)-2,3-Dihydroxy-3-methylpentanoate + NADP+ <=> (R)-3-Hydroxy-3-methyl-2-oxopentanoate + NADPH + H+ (R05068, EC 1.1.1.86). Catalysed by ketol-acid reductoisomerase: ilvC.
9. (R)-2,3-Dihydroxy-3-methylpentanoate <=> (S)-3-Methyl-2-oxopentanoic acid. (R)-2,3-Dihydroxy-3-methylpentanoate <=> (S)-3-Methyl-2-oxopentanoic acid + H2O (R05070, EC 4.2.1.9). Catalysed by dihydroxy-acid dehydratase: ilvD.
10. (S)-3-Methyl-2-oxopentanoic acid <=> L-Isoleucine. L-Isoleucine + 2-Oxoglutarate <=> (S)-3-Methyl-2-oxopentanoic acid + L-Glutamate (R02199, EC 2.6.1.42). Catalysed by branched-chain amino acid aminotransferase: ilvE.

[Reaction sequence 3]
1. 5-Phospho-alpha-D-ribose 1-diphosphate <=> 1-(5-Phospho-D-ribosyl)-ATP. 1-(5-Phospho-D-ribosyl)-ATP + Diphosphate <=> ATP + 5-Phospho-alpha-D-ribose 1-diphosphate (R01071, EC 2.4.2.17). Catalysed by ATP phosphoribosyltransferase: hisG (UC78_1528).
2. 1-(5-Phospho-D-ribosyl)-ATP <=> Phosphoribosyl-AMP. 1-(5-Phospho-D-ribosyl)-ATP + H2O <=> Phosphoribosyl-AMP + Diphosphate (R04035, EC 3.6.1.31). Catalysed by phosphoribosyl-AMP cyclohydrolase / phosphoribosyl-ATP pyrophosphohydrolase: hisE (UC78_1534).
3. Phosphoribosyl-AMP <=> 5-(5-Phospho-D-ribosylaminoformimino)-1-(5-phosphoribosyl)-imidazole-4-carboxamide. Phosphoribosyl-AMP + H2O <=> 5-(5-Phospho-D-ribosylaminoformimino)-1-(5-phosphoribosyl)-imidazole-4-carboxamide (R04037, EC 3.5.4.19). Catalysed by phosphoribosyl-AMP cyclohydrolase / phosphoribosyl-ATP pyrophosphohydrolase: hisE.
4. 5-(5-Phospho-D-ribosylaminoformimino)-1-(5-phosphoribosyl)-imidazole-4-carboxamide <=> N-(5'-Phospho-D-1'-ribulosylformimino)-5-amino-1-(5''-phospho-D-ribosyl)-4-imidazolecarboxamide (R04640, EC 5.3.1.16). Catalysed by phosphoribosylformimino-5-aminoimidazole carboxamide ribotide isomerase: hisA (UC78_1532).
5. N-(5'-Phospho-D-1'-ribulosylformimino)-5-amino-1-(5''-phospho-D-ribosyl)-4-imidazolecarboxamide <=> D-erythro-1-(Imidazol-4-yl)glycerol 3-phosphate. N-(5'-Phospho-D-1'-ribulosylformimino)-5-amino-1-(5''-phospho-D-ribosyl)-4-imidazolecarboxamide + L-Glutamine <=> D-erythro-1-(Imidazol-4-yl)glycerol 3-phosphate + 1-(5'-Phosphoribosyl)-5-amino-4-imidazolecarboxamide + L-Glutamate (R04558, EC 4.3.2.10). Catalysed by imidazole glycerol-phosphate synthase subunit HisF: hisF_1 (UC78_1263), hisF_2 (UC78_1533); imidazole glycerol-phosphate synthase subunit HisH: hisH1 (UC78_1264), hisH2 (UC78_1531).
6. D-erythro-1-(Imidazol-4-yl)glycerol 3-phosphate <=> 3-(Imidazol-4-yl)-2-oxopropyl phosphate. D-erythro-1-(Imidazol-4-yl)glycerol 3-phosphate <=> 3-(Imidazol-4-yl)-2-oxopropyl phosphate + H2O (R03457, EC 4.2.1.19). Catalysed by imidazoleglycerol-phosphate dehydratase / histidinol-phosphatase: hisB (UC78_1530).
7. 3-(Imidazol-4-yl)-2-oxopropyl phosphate <=> L-Histidinol phosphate. L-Histidinol phosphate + 2-Oxoglutarate <=> 3-(Imidazol-4-yl)-2-oxopropyl phosphate + L-Glutamate (R03243, EC 2.6.1.9). Catalysed by histidinol-phosphate aminotransferase: hisC (UC78_0306).
8. L-Histidinol phosphate <=> L-Histidinol. L-Histidinol phosphate + H2O <=> L-Histidinol + Orthophosphate (R03013, EC 3.1.3.15). Catalysed by imidazoleglycerol-phosphate dehydratase / histidinol-phosphatase: hisB.
9. L-Histidinol <=> L-Histidinal. L-Histidinol + NAD+ <=> L-Histidinal + NADH + H+ (R03012, EC 1.1.1.23). Catalysed by histidinol dehydrogenase: hisD (UC78_1529).
10. L-Histidinal <=> L-Histidine. L-Histidinal + H2O + NAD+ <=> L-Histidine + NADH + H+ (R01163, EC 1.1.1.23). Catalysed by histidinol dehydrogenase: hisD.

[Reaction sequence 4]
1. L-Aspartate <=> 4-Phospho-L-aspartate. ATP + L-Aspartate <=> ADP + 4-Phospho-L-aspartate (R00480, EC 2.7.2.4). Catalysed by aspartate kinase: lysC (UC78_0566).
2. 4-Phospho-L-aspartate <=> L-Aspartate 4-semialdehyde. L-Aspartate 4-semialdehyde + Orthophosphate + NADP+ <=> 4-Phospho-L-aspartate + NADPH + H+ (R02291, EC 1.2.1.11). Catalysed by aspartate-semialdehyde dehydrogenase: asd (UC78_0980).
3. L-Aspartate 4-semialdehyde <=> (2S,4S)-4-Hydroxy-2,3,4,5-tetrahydrodipicolinate. L-Aspartate 4-semialdehyde + Pyruvate <=> (2S,4S)-4-Hydroxy-2,3,4,5-tetrahydrodipicolinate + H2O (R10147, EC 4.3.3.7). Catalysed by 4-hydroxy-tetrahydrodipicolinate synthase: dapA_2 (UC78_0769).
4. (2S,4S)-4-Hydroxy-2,3,4,5-tetrahydrodipicolinate <=> 2,3,4,5-Tetrahydrodipicolinate. 2,3,4,5-Tetrahydrodipicolinate + NAD+ + H2O <=> (2S,4S)-4-Hydroxy-2,3,4,5-tetrahydrodipicolinate + NADH + H+ (R04198, EC 1.17.1.8). Catalysed by 4-hydroxy-tetrahydrodipicolinate reductase: dapB (UC78_0192). Alternatively: 2,3,4,5-Tetrahydrodipicolinate + NADP+ + H2O <=> (2S,4S)-4-Hydroxy-2,3,4,5-tetrahydrodipicolinate + NADPH + H+ (R04199, EC 1.17.1.8). Catalysed by 4-hydroxy-tetrahydrodipicolinate reductase: dapB.
5. 2,3,4,5-Tetrahydrodipicolinate <=> N-Succinyl-2-L-amino-6-oxoheptanedioate. Succinyl-CoA + 2,3,4,5-Tetrahydrodipicolinate + H2O <=> CoA + N-Succinyl-2-L-amino-6-oxoheptanedioate (R04365, EC 2.3.1.117). Catalysed by 2,3,4,5-tetrahydropyridine-2,6-dicarboxylate N-succinyltransferase: dapD (UC78_1535).
6. N-Succinyl-2-L-amino-6-oxoheptanedioate <=> N-Succinyl-LL-2,6-diaminoheptanedioate. N-Succinyl-LL-2,6-diaminoheptanedioate + 2-Oxoglutarate <=> N-Succinyl-2-L-amino-6-oxoheptanedioate + L-Glutamate (R04475, EC 2.6.1.17). Catalysed by acetylornithine/N-succinyldiaminopimelate aminotransferase: argD (UC78_0216).
7. N-Succinyl-LL-2,6-diaminoheptanedioate <=> LL-2,6-Diaminoheptanedioate. N-Succinyl-LL-2,6-diaminoheptanedioate + H2O <=> Succinate + LL-2,6-Diaminoheptanedioate (R02734, EC 3.5.1.18). Catalysed by succinyl-diaminopimelate desuccinylase: dapE (UC78_1005).
8. LL-2,6-Diaminoheptanedioate <=> meso-2,6-Diaminoheptanedioate (R02735, EC 5.1.1.7). Catalysed by diaminopimelate epimerase: dapF (UC78_1458).
9. meso-2,6-Diaminoheptanedioate <=> L-Lysine. meso-2,6-Diaminoheptanedioate <=> L-Lysine + CO2 (R00451, EC 4.1.1.20). Catalysed by diaminopimelate decarboxylase: lysA (UC78_0303).

[Reaction sequence 5]
1. L-Glutamate <=> L-Glutamyl-tRNA(Glu). tRNA(Glu) + L-Glutamate + ATP <=> L-Glutamyl-tRNA(Glu) + Diphosphate + AMP (R05578, EC 6.1.1.17). Catalysed by glutamyl-tRNA synthetase: gltX1 (UC78_0806), gltX (UC78_1240).
2. L-Glutamyl-tRNA(Glu) <=> (S)-4-Amino-5-oxopentanoate. L-Glutamyl-tRNA(Glu) + NADPH + H+ <=> (S)-4-Amino-5-oxopentanoate + tRNA(Glu) + NADP+ (R04109, EC 1.2.1.70). Catalysed by glutamyl-tRNA reductase: hemA (UC78_0526).
3. (S)-4-Amino-5-oxopentanoate <=> 5-Aminolevulinate. 5-Aminolevulinate <=> (S)-4-Amino-5-oxopentanoate (R02272, EC 5.4.3.8). Catalysed by glutamate-1-semialdehyde 2,1-aminomutase: hemL (UC78_0814).
4. 5-Aminolevulinate <=> Porphobilinogen. 2 5-Aminolevulinate <=> Porphobilinogen + 2 H2O (R00036, EC 4.2.1.24). Catalysed by porphobilinogen synthase: hemB (UC78_0951).
5. Porphobilinogen <=> Hydroxymethylbilane. 4 Porphobilinogen + H2O <=> Hydroxymethylbilane + 4 Ammonia (R00084, EC 2.5.1.61). Catalysed by hydroxymethylbilane synthase: hemC (UC78_0529).
6. Hydroxymethylbilane <=> Uroporphyrinogen III. Hydroxymethylbilane <=> Uroporphyrinogen III + H2O (R03165, EC 4.2.1.75). Catalysed by uroporphyrinogen-III synthase: UC78_1038.
7. Uroporphyrinogen III <=> Coproporphyrinogen III. Uroporphyrinogen III <=> Coproporphyrinogen III + 4 CO2 (R03197, EC 4.1.1.37). Catalysed by uroporphyrinogen decarboxylase: hemE (UC78_1194).
8. Coproporphyrinogen III <=> Protoporphyrinogen IX. Coproporphyrinogen III + 2 S-Adenosyl-L-methionine <=> Protoporphyrinogen IX + 2 CO2 + 2 L-Methionine + 2 5'-Deoxyadenosine (R06895, EC 1.3.98.3). Catalysed by oxygen-independent coproporphyrinogen III oxidase: hemN_3 (UC78_0948).
9. Protoporphyrinogen IX <=> Protoporphyrin. Protoporphyrinogen IX + 3 Acceptor <=> Protoporphyrin + 3 Reduced acceptor (R12605, EC 1.3.99.-). Catalysed by protoporphyrinogen IX oxidase: UC78_0349.
10. Protoporphyrin <=> Heme. Protoporphyrin + Fe2+ <=> Heme + 2 H+ (R00310, EC 4.98.1.1). Catalysed by protoporphyrin/coproporphyrin ferrochelatase: hemH (UC78_0490).

[Reaction sequence 6]
1. Malonyl-[acyl-carrier protein] <=> Malonyl-[acp] methyl ester. S-Adenosyl-L-methionine + Malonyl-[acyl-carrier protein] <=> S-Adenosyl-L-homocysteine + Malonyl-[acp] methyl ester (R09543, EC 2.1.1.197). Catalysed by malonyl-CoA O-methyltransferase: UC78_0293.
2. Malonyl-[acp] methyl ester <=> 3-Ketoglutaryl-[acp] methyl ester. Malonyl-[acp] methyl ester + Malonyl-[acyl-carrier protein] <=> 3-Ketoglutaryl-[acp] methyl ester + CO2 + Acyl-carrier protein (R10115, EC 2.3.1.179). Catalysed by 3-oxoacyl-[acyl-carrier-protein] synthase II: fabF.
3. 3-Ketoglutaryl-[acp] methyl ester <=> 3-Hydroxyglutaryl-[acp] methyl ester. 3-Ketoglutaryl-[acp] methyl ester + NADPH + H+ <=> 3-Hydroxyglutaryl-[acp] methyl ester + NADP+ (R10116, EC 1.1.1.100). Catalysed by 3-oxoacyl-[acyl-carrier protein] reductase: fabG.
4. 3-Hydroxyglutaryl-[acp] methyl ester <=> Enoylglutaryl-[acp] methyl ester. 3-Hydroxyglutaryl-[acp] methyl ester <=> Enoylglutaryl-[acp] methyl ester + H2O (R10117, EC 4.2.1.59). Catalysed by 3-hydroxyacyl-[acyl-carrier-protein] dehydratase: fabZ.
5. Enoylglutaryl-[acp] methyl ester <=> Glutaryl-[acp] methyl ester. Enoylglutaryl-[acp] methyl ester + NADPH + H+ <=> Glutaryl-[acp] methyl ester + NADP+ (R10118, EC 1.3.1.10). Catalysed by enoyl-[acyl-carrier protein] reductase I: fabI.
6. Glutaryl-[acp] methyl ester <=> 3-Ketopimeloyl-[acp] methyl ester. Glutaryl-[acp] methyl ester + Malonyl-[acyl-carrier protein] <=> 3-Ketopimeloyl-[acp] methyl ester + CO2 + Acyl-carrier protein (R10119, EC 2.3.1.179). Catalysed by 3-oxoacyl-[acyl-carrier-protein] synthase II: fabF.
7. 3-Ketopimeloyl-[acp] methyl ester <=> 3-Hydroxypimeloyl-[acp] methyl ester. 3-Ketopimeloyl-[acp] methyl ester + NADPH + H+ <=> 3-Hydroxypimeloyl-[acp] methyl ester + NADP+ (R10120, EC 1.1.1.100). Catalysed by 3-oxoacyl-[acyl-carrier protein] reductase: fabG.
8. 3-Hydroxypimeloyl-[acp] methyl ester <=> Enoylpimeloyl-[acp] methyl ester. 3-Hydroxypimeloyl-[acp] methyl ester <=> Enoylpimeloyl-[acp] methyl ester + H2O (R10121, EC 4.2.1.59). Catalysed by 3-hydroxyacyl-[acyl-carrier-protein] dehydratase: fabZ.
9. Enoylpimeloyl-[acp] methyl ester <=> Pimeloyl-[acyl-carrier protein] methyl ester. Enoylpimeloyl-[acp] methyl ester + NADPH + H+ <=> Pimeloyl-[acyl-carrier protein] methyl ester + NADP+ (R10122, EC 1.3.1.10). Catalysed by enoyl-[acyl-carrier protein] reductase I: fabI.
10. Pimeloyl-[acyl-carrier protein] methyl ester <=> Pimeloyl-[acyl-carrier protein]. Pimeloyl-[acyl-carrier protein] methyl ester + H2O <=> Pimeloyl-[acyl-carrier protein] + Methanol (R09725, EC 3.1.1.85). Catalysed by pimeloyl-[acyl-carrier protein] methyl ester esterase: UC78_0294.

[Reaction sequence 7]
1. ADP <=> dADP. dADP + Thioredoxin disulfide + H2O <=> Thioredoxin + ADP (R02017, EC 1.17.4.1). Catalysed by ribonucleoside-diphosphate reductase alpha chain: nrdA (UC78_0023); ribonucleoside-diphosphate reductase beta chain: nrdB (UC78_0220).
2. dADP <=> dATP. ATP + dADP <=> ADP + dATP (R01137, EC 2.7.4.6). Catalysed by nucleoside-diphosphate kinase: ndk (UC78_0321).
3. New starting compound: GDP <=> dGDP. dGDP + Thioredoxin disulfide + H2O <=> GDP + Thioredoxin (R02019, EC 1.17.4.1). Catalysed by ribonucleoside-diphosphate reductase alpha chain: nrdA; ribonucleoside-diphosphate reductase beta chain: nrdB.
4. dGDP <=> dGTP. ATP + dGDP <=> ADP + dGTP (R01857, EC 2.7.4.6). Catalysed by nucleoside-diphosphate kinase: ndk.
5. New starting compound: CDP <=> dCDP. dCDP + Thioredoxin disulfide + H2O <=> Thioredoxin + CDP (R02024, EC 1.17.4.1). Catalysed by ribonucleoside-diphosphate reductase alpha chain: nrdA; ribonucleoside-diphosphate reductase beta chain: nrdB.
6. dCDP <=> dCTP. ATP + dCDP <=> ADP + dCTP (R02326, EC 2.7.4.6). Catalysed by nucleoside-diphosphate kinase: ndk.
7. New starting compound: UDP <=> dUDP. dUDP + Thioredoxin disulfide + H2O <=> Thioredoxin + UDP (R02018, EC 1.17.4.1). Catalysed by ribonucleoside-diphosphate reductase alpha chain: nrdA; ribonucleoside-diphosphate reductase beta chain: nrdB.
8. dUDP <=> dUTP. ATP + dUDP <=> ADP + dUTP (R02331, EC 2.7.4.6). Catalysed by nucleoside-diphosphate kinase: ndk.

[Reaction sequence 8]
1. Oxaloacetate <=> Phosphoenolpyruvate. ATP + Oxaloacetate <=> ADP + Phosphoenolpyruvate + CO2 (R00341, EC 4.1.1.49). Catalysed by phosphoenolpyruvate carboxykinase (ATP): pckA (UC78_0886).
2. Phosphoenolpyruvate <=> 2-Phospho-D-glycerate. 2-Phospho-D-glycerate <=> Phosphoenolpyruvate + H2O (R00658, EC 4.2.1.11). Catalysed by enolase 1/2/3: eno (UC78_1610).
3. 2-Phospho-D-glycerate <=> 3-Phospho-D-glycerate (R01518, EC 5.4.2.12). Catalysed by 2,3-bisphosphoglycerate-independent phosphoglycerate mutase: gpmI (UC78_0418).
4. 3-Phospho-D-glycerate <=> 3-Phospho-D-glyceroyl phosphate. ATP + 3-Phospho-D-glycerate <=> ADP + 3-Phospho-D-glyceroyl phosphate (R01512, EC 2.7.2.3). Catalysed by phosphoglycerate kinase: pgk (UC78_1344).
5. 3-Phospho-D-glyceroyl phosphate <=> D-Glyceraldehyde 3-phosphate. D-Glyceraldehyde 3-phosphate + Orthophosphate + NAD+ <=> 3-Phospho-D-glyceroyl phosphate + NADH + H+ (R01061, EC 1.2.1.12). Catalysed by glyceraldehyde 3-phosphate dehydrogenase (phosphorylating): gapA (UC78_1345).
6. D-Glyceraldehyde 3-phosphate <=> Glycerone phosphate (R01015, EC 5.3.1.1). Catalysed by triosephosphate isomerase (TIM): tpiA (UC78_1343).
7. Glycerone phosphate + D-Glyceraldehyde 3-phosphate <=> D-Fructose 1,6-bisphosphate. D-Fructose 1,6-bisphosphate <=> Glycerone phosphate + D-Glyceraldehyde 3-phosphate (R01068, EC 4.1.2.13). Catalysed by fructose-bisphosphate aldolase, class II: fba (UC78_0581).
8. D-Fructose 1,6-bisphosphate <=> D-Fructose 6-phosphate. D-Fructose 1,6-bisphosphate + H2O <=> D-Fructose 6-phosphate + Orthophosphate (R00762, EC 3.1.3.11). Catalysed by fructose-1,6-bisphosphatase I: fbp (UC78_0801).

[Reaction sequence 9]
1. GTP <=> Formamidopyrimidine nucleoside triphosphate. GTP + H2O <=> Formamidopyrimidine nucleoside triphosphate (R00428, EC 3.5.4.16). Catalysed by GTP cyclohydrolase IA: folE (UC78_0189); GTP cyclohydrolase I: UC78_0680.
2. Formamidopyrimidine nucleoside triphosphate <=> 2,5-Diaminopyrimidine nucleoside triphosphate. Formamidopyrimidine nucleoside triphosphate + H2O <=> 2,5-Diaminopyrimidine nucleoside triphosphate + Formate (R05046, EC 3.5.4.16). Catalysed by GTP cyclohydrolase IA: folE; GTP cyclohydrolase I: UC78_0680.
3. 2,5-Diaminopyrimidine nucleoside triphosphate <=> 2,5-Diamino-6-(5'-triphosphoryl-3',4'-trihydroxy-2'-oxopentyl)-amino-4-oxopyrimidine (R05048, EC 3.5.4.16). Catalysed by GTP cyclohydrolase IA: folE; GTP cyclohydrolase I: UC78_0680.
4. 2,5-Diamino-6-(5'-triphosphoryl-3',4'-trihydroxy-2'-oxopentyl)-amino-4-oxopyrimidine <=> 7,8-Dihydroneopterin 3'-triphosphate. 7,8-Dihydroneopterin 3'-triphosphate + H2O <=> 2,5-Diamino-6-(5'-triphosphoryl-3',4'-trihydroxy-2'-oxopentyl)-amino-4-oxopyrimidine (R04639, EC 3.5.4.16). Catalysed by GTP cyclohydrolase IA: folE; GTP cyclohydrolase I: UC78_0680.
5. 7,8-Dihydroneopterin 3'-triphosphate <=> 6-Carboxy-5,6,7,8-tetrahydropterin. 7,8-Dihydroneopterin 3'-triphosphate + H2O <=> 6-Carboxy-5,6,7,8-tetrahydropterin + Acetaldehyde + Triphosphate (R09959, EC 4.1.2.50). Catalysed by 6-pyruvoyltetrahydropterin/6-carboxytetrahydropterin synthase: UC78_0161.
6. 6-Carboxy-5,6,7,8-tetrahydropterin <=> 7-Carboxy-7-carbaguanine. 6-Carboxy-5,6,7,8-tetrahydropterin <=> 7-Carboxy-7-carbaguanine + Ammonia (R10002, EC 4.3.99.3). Catalysed by 7-carboxy-7-deazaguanine synthase: queE (UC78_0162).
7. 7-Carboxy-7-carbaguanine <=> 7-Cyano-7-carbaguanine. 2 ATP + Ammonia + 7-Carboxy-7-carbaguanine <=> 2 AMP + 2 Diphosphate + 7-Cyano-7-carbaguanine (R09978, EC 6.3.4.20). Catalysed by 7-cyano-7-deazaguanine synthase: queC (UC78_0015).
8. 7-Cyano-7-carbaguanine <=> 7-Aminomethyl-7-carbaguanine. 7-Aminomethyl-7-carbaguanine + 2 NADP+ <=> 7-Cyano-7-carbaguanine + 2 NADPH + 2 H+ (R07605, EC 1.7.1.13). Catalysed by 7-cyano-7-deazaguanine reductase: queF (UC78_1662).

[Reaction sequence 10]
1. Phosphoenolpyruvate + D-Erythrose 4-phosphate <=> 2-Dehydro-3-deoxy-D-arabino-heptonate 7-phosphate. Phosphoenolpyruvate + D-Erythrose 4-phosphate + H2O <=> 2-Dehydro-3-deoxy-D-arabino-heptonate 7-phosphate + Orthophosphate (R01826, EC 2.5.1.54). Catalysed by 3-deoxy-7-phosphoheptulonate synthase: aroH (UC78_0691).
2. 2-Dehydro-3-deoxy-D-arabino-heptonate 7-phosphate <=> 3-Dehydroquinate. 2-Dehydro-3-deoxy-D-arabino-heptonate 7-phosphate <=> 3-Dehydroquinate + Orthophosphate (R03083, EC 4.2.3.4). Catalysed by 3-dehydroquinate synthase: aroB (UC78_0964).
3. 3-Dehydroquinate <=> 3-Dehydroshikimate. 3-Dehydroquinate <=> 3-Dehydroshikimate + H2O (R03084, EC 4.2.1.10). Catalysed by 3-dehydroquinate dehydratase II: aroQ (UC78_0070).
4. 3-Dehydroshikimate <=> Shikimate. Shikimate + NADP+ <=> 3-Dehydroshikimate + NADPH + H+ (R02413, EC 1.1.1.25). Catalysed by shikimate dehydrogenase: aroE (UC78_0391).
5. Shikimate <=> Shikimate 3-phosphate. ATP + Shikimate <=> ADP + Shikimate 3-phosphate (R02412, EC 2.7.1.71). Catalysed by shikimate kinase: aroK (UC78_0373).
6. Shikimate 3-phosphate <=> 5-O-(1-Carboxyvinyl)-3-phosphoshikimate. Phosphoenolpyruvate + Shikimate 3-phosphate <=> Orthophosphate + 5-O-(1-Carboxyvinyl)-3-phosphoshikimate (R03460, EC 2.5.1.19). Catalysed by 3-phosphoshikimate 1-carboxyvinyltransferase: aroA (UC78_0850).
7. 5-O-(1-Carboxyvinyl)-3-phosphoshikimate <=> Chorismate. 5-O-(1-Carboxyvinyl)-3-phosphoshikimate <=> Chorismate + Orthophosphate (R01714, EC 4.2.3.5). Catalysed by chorismate synthase: aroC (UC78_1568).

[Reaction sequence 11]
1. Oxaloacetate + Acetyl-CoA <=> Citrate. Citrate + CoA <=> Acetyl-CoA + H2O + Oxaloacetate (R00351, EC 2.3.3.1). Catalysed by citrate synthase: gltA (UC78_1617).
2. Citrate <=> Isocitrate. Citrate <=> cis-Aconitate + H2O (R01325, EC 4.2.1.3). Catalysed by aconitate hydratase 2 / 2-methylisocitrate dehydratase: acnB (UC78_0796). Then: Isocitrate <=> cis-Aconitate + H2O (R01900, EC 4.2.1.3). Catalysed by aconitate hydratase 2 / 2-methylisocitrate dehydratase: acnB. Alternatively: Citrate <=> Isocitrate (R01324, EC 4.2.1.3). Catalysed by aconitate hydratase 2 / 2-methylisocitrate dehydratase: acnB.
3. Isocitrate <=> 2-Oxoglutarate. Isocitrate + NADP+ <=> Oxalosuccinate + NADPH + H+ (R01899, EC 1.1.1.42). Catalysed by isocitrate dehydrogenase: icd2 (UC78_0515). Then: Oxalosuccinate <=> 2-Oxoglutarate + CO2 (R00268, EC 1.1.1.42). Catalysed by isocitrate dehydrogenase: icd2. Alternatively: Isocitrate + NADP+ <=> 2-Oxoglutarate + CO2 + NADPH + H+ (R00267, EC 1.1.1.42). Catalysed by isocitrate dehydrogenase: icd2.

[Reaction sequence 12]
1. D-Fructose 6-phosphate <=> D-Glucosamine 6-phosphate. L-Glutamine + D-Fructose 6-phosphate <=> L-Glutamate + D-Glucosamine 6-phosphate (R00768, EC 2.6.1.16). Catalysed by glutamine---fructose-6-phosphate transaminase (isomerizing): glmS (UC78_1313).
2. D-Glucosamine 6-phosphate <=> alpha-D-Glucosamine 1-phosphate. alpha-D-Glucosamine 1-phosphate <=> D-Glucosamine 6-phosphate (R02060, EC 5.4.2.10). Catalysed by phosphoglucosamine mutase: glmM (UC78_0347).
3. alpha-D-Glucosamine 1-phosphate <=> N-Acetyl-alpha-D-glucosamine 1-phosphate. Acetyl-CoA + alpha-D-Glucosamine 1-phosphate <=> CoA + N-Acetyl-alpha-D-glucosamine 1-phosphate (R05332, EC 2.3.1.157). Catalysed by bifunctional UDP-N-acetylglucosamine pyrophosphorylase / glucosamine-1-phosphate N-acetyltransferase: glmU (UC78_0780).

This pathway is Metabolic pathways - Campylobacter jejuni subsp. jejuni 35925B2.
KEGG pathway cjq01100
Class: Pathway map
